One subsystem of biomass (sysbiolux/ISB705MetabolicNetworkModeling), a genome-scale metabolic model of Homo sapiens: 4 reactions and 1 gene.

reaction | equation | compartment | EC | gene rule | PMID
1-Alpha-Vitamin D-25-Hydroxylase (D3) | Oxygen + Hydrogen Ion + NADPH + Calcidiol → Secalciferol + H2O + NADP | mitochondrion | 1.14.13.126 | CYP24A1 | -
Previtamin D3 Formation | 7-Dehydrocholesterol ⇌ Previtamin D3 | cytosol | - | - | -
Vitamin D3 Formation | Previtamin D3 ⇌ Vitamin D3 | cytosol | - | - | -
RE1303C | Hydrogen Ion + NADPH + Oxygen + Vitamin D3 → Calcidiol + H2O + NADP | cytosol | 1.11.1.7 | - | -

Subsystem: Vitamin D metabolism